# Cardiolipin Biosynthesis CL(13:0/15:0/17:0/a-25:0) (SMP0303928)

Organism: Mus musculus
Category: Metabolite Pathway / Metabolic

## Description
Cardiolipin (CL) is an important component of the inner mitochondrial membrane where it constitutes about 20% of the total lipid composition. It is essential for the optimal function of numerous enzymes that are involved in mitochondrial energy metabolism (Wikipedia). Cardiolipin biosynthesis occurs mainly in the mitochondria, but there also exists an alternative synthesis route for CDP-diacylglycerol that takes place in the endoplasmic reticulum. This second route may supplement this pathway. All membrane-localized enzymes are coloured dark green in the image. First, dihydroxyacetone phosphate (or glycerone phosphate) from glycolysis is used by the cytosolic enzyme glycerol-3-phosphate dehydrogenase [NAD(+)] to synthesize sn-glycerol 3-phosphate. Second, the mitochondrial outer membrane enzyme glycerol-3-phosphate acyltransferase esterifies an acyl-group to the sn-1 position of sn-glycerol 3-phosphate to form 1-acyl-sn-glycerol 3-phosphate (lysophosphatidic acid or LPA). Third, the enzyme 1-acyl-sn-glycerol-3-phosphate acyltransferase converts LPA into phosphatidic acid (PA or 1,2-diacyl-sn-glycerol 3-phosphate) by esterifying an acyl-group to the sn-2 position of the glycerol backbone. PA is then transferred to the inner mitochondrial membrane to continue cardiolipin synthesis. Fourth, magnesium-dependent phosphatidate cytidylyltransferase catalyzes the conversion of PA into CDP-diacylglycerol. Fifth, CDP-diacylglycerol--glycerol-3-phosphate 3-phosphatidyltransferase synthesizes phosphatidylglycerophosphate (PGP). Sixth, phosphatidylglycerophosphatase and protein-tyrosine phosphatase dephosphorylates PGP to form phosphatidylglycerol (PG). Last, cardiolipin synthase catalyzes the synthesis of cardiolipin by transferring a phosphatidyl group from a second CDP-diacylglycerol to PG. It requires a divalent metal cation cofactor.

## References
PMID 3027100, PMID 3755721, PMID 3015943, PMID 1721057, PMID 16682971, PMID 16141072